# Biosynthesis of cofactors - Salmonella enterica subsp. enterica serovar Dublin (part 1 of 2)
KEGG pathway sed01240
Organism: Salmonella enterica subsp. enterica serovar Dublin (Prokaryotes > Bacteria > Enterobacteria > Salmonella)
Projected from a reference pathway through KEGG orthologs, so not all of it need apply to this organism.
Class: Pathway map

Heme biosynthesis, plants and bacteria, glutamate => heme (module M00121, complete in this genome):
(1) L-Glutamate => L-Glutamyl-tRNA(Glu). tRNA(Glu) + L-Glutamate + ATP <=> L-Glutamyl-tRNA(Glu) + Diphosphate + AMP (R05578, EC 6.1.1.17). Catalysed by glutamyl-tRNA synthetase: gltX (SeD_A2779).
(2) L-Glutamyl-tRNA(Glu) => (S)-4-Amino-5-oxopentanoate. L-Glutamyl-tRNA(Glu) + NADPH + H+ <=> (S)-4-Amino-5-oxopentanoate + tRNA(Glu) + NADP+ (R04109, EC 1.2.1.70). Catalysed by glutamyl-tRNA reductase: hemA (SeD_A1546).
(3) (S)-4-Amino-5-oxopentanoate => 5-Aminolevulinate. 5-Aminolevulinate <=> (S)-4-Amino-5-oxopentanoate (R02272, EC 5.4.3.8). Catalysed by glutamate-1-semialdehyde 2,1-aminomutase: hemL (SeD_A0221).
(4) 5-Aminolevulinate => Porphobilinogen. 2 5-Aminolevulinate <=> Porphobilinogen + 2 H2O (R00036, EC 4.2.1.24). Catalysed by porphobilinogen synthase: hemB (SeD_A0404).
(5) Porphobilinogen => Hydroxymethylbilane. 4 Porphobilinogen + H2O <=> Hydroxymethylbilane + 4 Ammonia (R00084, EC 2.5.1.61). Catalysed by hydroxymethylbilane synthase: hemC (SeD_A4327).
(6) Hydroxymethylbilane => Uroporphyrinogen III. Hydroxymethylbilane <=> Uroporphyrinogen III + H2O (R03165, EC 4.2.1.75). Catalysed by uroporphyrinogen-III synthase: hemD (SeD_A4326).
(7) Uroporphyrinogen III => Coproporphyrinogen III. Uroporphyrinogen III <=> Coproporphyrinogen III + 4 CO2 (R03197, EC 4.1.1.37). Catalysed by uroporphyrinogen decarboxylase: hemE (SeD_A4574).
(8) Coproporphyrinogen III => Protoporphyrinogen IX. Coproporphyrinogen III + Oxygen <=> Protoporphyrinogen IX + 2 CO2 + 2 H2O (R03220, EC 1.3.3.3). Catalysed by coproporphyrinogen III oxidase: hemF (SeD_A2817). Alternatively: Coproporphyrinogen III + 2 S-Adenosyl-L-methionine <=> Protoporphyrinogen IX + 2 CO2 + 2 L-Methionine + 2 5'-Deoxyadenosine (R06895, EC 1.3.98.3). Catalysed by oxygen-independent coproporphyrinogen III oxidase: hemN (SeD_A4393).
(9) Protoporphyrinogen IX => Protoporphyrin. Protoporphyrinogen IX + 3 Quinone <=> Protoporphyrin + 3 Hydroquinone (R09489, EC 1.3.5.3). Catalysed by menaquinone-dependent protoporphyrinogen oxidase: hemG (SeD_A4373).
(10) Protoporphyrin => Heme. Protoporphyrin + Fe2+ <=> Heme + 2 H+ (R00310, EC 4.98.1.1). Catalysed by protoporphyrin/coproporphyrin ferrochelatase: hemH (SeD_A0536).

Cobalamin biosynthesis, cobyrinate a,c-diamide => cobalamin (module M00122, complete in this genome):
(1) Cob(II)yrinate a,c diamide => Adenosyl cobyrinate a,c diamide. 2 ATP + 2 Cob(II)yrinate a,c diamide + [Reduced NADPH---hemoprotein reductase] <=> 2 Triphosphate + 2 Adenosyl cobyrinate a,c diamide + [Oxidized NADPH---hemoprotein reductase] (R12184, EC 2.5.1.17). Catalysed by cob(I)alamin adenosyltransferase: cobO (SeD_A1610).
(2) Adenosyl cobyrinate a,c diamide => Adenosyl cobyrinate hexaamide. Adenosyl cobyrinate a,c diamide + 4 L-Glutamine + 4 ATP + 4 H2O <=> Adenosyl cobyrinate hexaamide + 4 L-Glutamate + 4 Orthophosphate + 4 ADP (R05225, EC 6.3.5.10). Catalysed by adenosylcobyric acid synthase: cobQ (SeD_A2354).
(3) Adenosyl cobyrinate hexaamide => Adenosyl cobinamide. ATP + Adenosyl cobyrinate hexaamide + (R)-1-Aminopropan-2-ol <=> ADP + Orthophosphate + Adenosyl cobinamide (R07302, EC 6.3.1.10). Catalysed by adenosylcobinamide-phosphate synthase: cobD (SeD_A2369).
(4) Adenosyl cobinamide => Adenosyl cobinamide phosphate. Adenosyl cobinamide + ATP <=> Adenosyl cobinamide phosphate + ADP (R05221, EC 2.7.1.156). Catalysed by adenosylcobinamide kinase / adenosylcobinamide-phosphate guanylyltransferase: SeD_A2353. Alternatively: Adenosyl cobinamide + GTP <=> Adenosyl cobinamide phosphate + GDP (R06558, EC 2.7.1.156). Catalysed by adenosylcobinamide kinase / adenosylcobinamide-phosphate guanylyltransferase: SeD_A2353.
  Alternative to steps 3-4: Adenosyl cobyrinate hexaamide => Adenosyl cobinamide phosphate. Adenosyl cobyrinate hexaamide + D-1-Aminopropan-2-ol O-phosphate + ATP <=> Adenosyl cobinamide phosphate + ADP + Orthophosphate (R06529, EC 6.3.1.10). Catalysed by adenosylcobinamide-phosphate synthase: cobD.
(5) Adenosyl cobinamide phosphate => Adenosine-GDP-cobinamide. Adenosyl cobinamide phosphate + GTP <=> Adenosine-GDP-cobinamide + Diphosphate (R05222, EC 2.7.7.62). Catalysed by adenosylcobinamide kinase / adenosylcobinamide-phosphate guanylyltransferase: SeD_A2353.
(6) New starting compound: Dimethylbenzimidazole => N1-(5-Phospho-alpha-D-ribosyl)-5,6-dimethylbenzimidazole. Nicotinate D-ribonucleotide + Dimethylbenzimidazole <=> Nicotinate + N1-(5-Phospho-alpha-D-ribosyl)-5,6-dimethylbenzimidazole + H+ (R04148, EC 2.4.2.21). Catalysed by nicotinate-nucleotide--dimethylbenzimidazole phosphoribosyltransferase: cobT (SeD_A2351).
(7) N1-(5-Phospho-alpha-D-ribosyl)-5,6-dimethylbenzimidazole => alpha-Ribazole. N1-(5-Phospho-alpha-D-ribosyl)-5,6-dimethylbenzimidazole + H2O <=> alpha-Ribazole + Orthophosphate (R04594, EC 3.1.3.73). Catalysed by alpha-ribazole phosphatase: cobC (SeD_A0746).
(8) Adenosine-GDP-cobinamide + alpha-Ribazole => Cobamide coenzyme. Cobamide coenzyme + GMP <=> Adenosine-GDP-cobinamide + alpha-Ribazole (R05223, EC 2.7.8.26). Catalysed by adenosylcobinamide-GDP ribazoletransferase: cobS (SeD_A2352).

Pimeloyl-ACP biosynthesis, BioC-BioH pathway, malonyl-ACP => pimeloyl-ACP (module M00572, complete in this genome):
(1) Malonyl-[acyl-carrier protein] => Malonyl-[acp] methyl ester. S-Adenosyl-L-methionine + Malonyl-[acyl-carrier protein] <=> S-Adenosyl-L-homocysteine + Malonyl-[acp] methyl ester (R09543, EC 2.1.1.197). Catalysed by malonyl-CoA O-methyltransferase: bioC (SeD_A0891).
(2) Malonyl-[acp] methyl ester => 3-Ketoglutaryl-[acp] methyl ester. Malonyl-[acp] methyl ester + Malonyl-[acyl-carrier protein] <=> 3-Ketoglutaryl-[acp] methyl ester + CO2 + Acyl-carrier protein (R10115, EC 2.3.1.179, 2.3.1.41). Catalysed by 3-oxoacyl-[acyl-carrier-protein] synthase I: SeD_A2731; 3-oxoacyl-[acyl-carrier-protein] synthase II: fabF (SeD_A2172).
(3) 3-Ketoglutaryl-[acp] methyl ester => 3-Hydroxyglutaryl-[acp] methyl ester. 3-Ketoglutaryl-[acp] methyl ester + NADPH + H+ <=> 3-Hydroxyglutaryl-[acp] methyl ester + NADP+ (R10116, EC 1.1.1.100). Catalysed by 3-oxoacyl-[acyl-carrier protein] reductase: fabG (SeD_A2174).
(4) 3-Hydroxyglutaryl-[acp] methyl ester => Enoylglutaryl-[acp] methyl ester. 3-Hydroxyglutaryl-[acp] methyl ester <=> Enoylglutaryl-[acp] methyl ester + H2O (R10117, EC 4.2.1.59). Catalysed by 3-hydroxyacyl-[acyl-carrier-protein] dehydratase: fabZ (SeD_A0249).
(5) Enoylglutaryl-[acp] methyl ester => Glutaryl-[acp] methyl ester. Enoylglutaryl-[acp] methyl ester + NADPH + H+ <=> Glutaryl-[acp] methyl ester + NADP+ (R10118, EC 1.3.1.10). Catalysed by enoyl-[acyl-carrier protein] reductase I: fabI (SeD_A1632).
(6) Glutaryl-[acp] methyl ester => 3-Ketopimeloyl-[acp] methyl ester. Glutaryl-[acp] methyl ester + Malonyl-[acyl-carrier protein] <=> 3-Ketopimeloyl-[acp] methyl ester + CO2 + Acyl-carrier protein (R10119, EC 2.3.1.179, 2.3.1.41). Catalysed by 3-oxoacyl-[acyl-carrier-protein] synthase I: SeD_A2731; 3-oxoacyl-[acyl-carrier-protein] synthase II: fabF.
(7) 3-Ketopimeloyl-[acp] methyl ester => 3-Hydroxypimeloyl-[acp] methyl ester. 3-Ketopimeloyl-[acp] methyl ester + NADPH + H+ <=> 3-Hydroxypimeloyl-[acp] methyl ester + NADP+ (R10120, EC 1.1.1.100). Catalysed by 3-oxoacyl-[acyl-carrier protein] reductase: fabG.
(8) 3-Hydroxypimeloyl-[acp] methyl ester => Enoylpimeloyl-[acp] methyl ester. 3-Hydroxypimeloyl-[acp] methyl ester <=> Enoylpimeloyl-[acp] methyl ester + H2O (R10121, EC 4.2.1.59). Catalysed by 3-hydroxyacyl-[acyl-carrier-protein] dehydratase: fabZ.
(9) Enoylpimeloyl-[acp] methyl ester => Pimeloyl-[acyl-carrier protein] methyl ester. Enoylpimeloyl-[acp] methyl ester + NADPH + H+ <=> Pimeloyl-[acyl-carrier protein] methyl ester + NADP+ (R10122, EC 1.3.1.10). Catalysed by enoyl-[acyl-carrier protein] reductase I: fabI.
(10) Pimeloyl-[acyl-carrier protein] methyl ester => Pimeloyl-[acyl-carrier protein]. Pimeloyl-[acyl-carrier protein] methyl ester + H2O <=> Pimeloyl-[acyl-carrier protein] + Methanol (R09725, EC 3.1.1.85). Catalysed by pimeloyl-[acyl-carrier protein] methyl ester esterase: SeD_A3879.

Riboflavin biosynthesis, plants and bacteria, GTP => riboflavin/FMN/FAD (module M00125, complete in this genome):
(1) GTP => 2,5-Diamino-6-(5-phospho-D-ribosylamino)pyrimidin-4(3H)-one. GTP + 4 H2O <=> Formate + 2,5-Diamino-6-(5-phospho-D-ribosylamino)pyrimidin-4(3H)-one + 2 Orthophosphate (R00425, EC 3.5.4.25). Catalysed by GTP cyclohydrolase II: ribA (SeD_A1619).
(2) 2,5-Diamino-6-(5-phospho-D-ribosylamino)pyrimidin-4(3H)-one => 5-Amino-6-(5'-phosphoribosylamino)uracil. 2,5-Diamino-6-(5-phospho-D-ribosylamino)pyrimidin-4(3H)-one + H2O <=> 5-Amino-6-(5'-phosphoribosylamino)uracil + Ammonia (R03459, EC 3.5.4.26). Catalysed by diaminohydroxyphosphoribosylaminopyrimidine deaminase / 5-amino-6-(5-phosphoribosylamino)uracil reductase: ribD (SeD_A0457).
(3) 5-Amino-6-(5'-phosphoribosylamino)uracil => 5-Amino-6-(5'-phospho-D-ribitylamino)uracil. 5-Amino-6-(5'-phospho-D-ribitylamino)uracil + NADP+ <=> 5-Amino-6-(5'-phosphoribosylamino)uracil + NADPH + H+ (R03458, EC 1.1.1.193). Catalysed by diaminohydroxyphosphoribosylaminopyrimidine deaminase / 5-amino-6-(5-phosphoribosylamino)uracil reductase: ribD.
(4) 5-Amino-6-(5'-phospho-D-ribitylamino)uracil => 5-Amino-6-(1-D-ribitylamino)uracil. 5-Amino-6-(5'-phospho-D-ribitylamino)uracil + H2O <=> 5-Amino-6-(1-D-ribitylamino)uracil + Orthophosphate (R07280, EC 3.1.3.104). Catalysed by FMN hydrolase / 5-amino-6-(5-phospho-D-ribitylamino)uracil phosphatase: SeD_A0971; FMN hydrolase / 5-amino-6-(5-phospho-D-ribitylamino)uracil phosphatase: SeD_A4337.
(5) New starting compound: D-Ribulose 5-phosphate => L-3,4-Dihydroxybutan-2-one 4-phosphate. D-Ribulose 5-phosphate <=> L-3,4-Dihydroxybutan-2-one 4-phosphate + Formate (R07281, EC 4.1.99.12). Catalysed by 3,4-dihydroxy 2-butanone 4-phosphate synthase: ribB (SeD_A3548).
(6) 5-Amino-6-(1-D-ribitylamino)uracil + L-3,4-Dihydroxybutan-2-one 4-phosphate => 6,7-Dimethyl-8-(D-ribityl)lumazine. 5-Amino-6-(1-D-ribitylamino)uracil + L-3,4-Dihydroxybutan-2-one 4-phosphate <=> 6,7-Dimethyl-8-(D-ribityl)lumazine + 2 H2O + Orthophosphate (R04457, EC 2.5.1.78). Catalysed by 6,7-dimethyl-8-ribityllumazine synthase: ribH (SeD_A0458).
(7) 6,7-Dimethyl-8-(D-ribityl)lumazine => Riboflavin. 2 6,7-Dimethyl-8-(D-ribityl)lumazine <=> Riboflavin + 5-Amino-6-(1-D-ribitylamino)uracil (R00066, EC 2.5.1.9). Catalysed by riboflavin synthase: ribE (SeD_A1917).
(8) Riboflavin => FMN. ATP + Riboflavin <=> ADP + FMN (R00549, EC 2.7.1.26). Catalysed by riboflavin kinase / FMN adenylyltransferase: ribF (SeD_A0049).
(9) FMN => FAD. ATP + FMN <=> Diphosphate + FAD (R00161, EC 2.7.7.2). Catalysed by riboflavin kinase / FMN adenylyltransferase: ribF.

Menaquinone biosynthesis, chorismate (+ polyprenyl-PP) => menaquinol (module M00116, complete in this genome):
(1) Chorismate <=> Isochorismate (R01717, EC 5.4.4.2). Catalysed by menaquinone-specific isochorismate synthase: SeD_A2654.
(2) Isochorismate => 2-Succinyl-5-enolpyruvyl-6-hydroxy-3-cyclohexene-1-carboxylate. Isochorismate + 2-Oxoglutarate <=> 2-Succinyl-5-enolpyruvyl-6-hydroxy-3-cyclohexene-1-carboxylate + CO2 (R08165, EC 2.2.1.9). Catalysed by 2-succinyl-5-enolpyruvyl-6-hydroxy-3-cyclohexene-1-carboxylate synthase: menD (SeD_A2653).
(3) 2-Succinyl-5-enolpyruvyl-6-hydroxy-3-cyclohexene-1-carboxylate => (1R,6R)-6-Hydroxy-2-succinylcyclohexa-2,4-diene-1-carboxylate. 2-Succinyl-5-enolpyruvyl-6-hydroxy-3-cyclohexene-1-carboxylate <=> (1R,6R)-6-Hydroxy-2-succinylcyclohexa-2,4-diene-1-carboxylate + Pyruvate (R08166, EC 4.2.99.20). Catalysed by 2-succinyl-6-hydroxy-2,4-cyclohexadiene-1-carboxylate synthase: SeD_A2652.
(4) (1R,6R)-6-Hydroxy-2-succinylcyclohexa-2,4-diene-1-carboxylate => 2-Succinylbenzoate. 2-Succinylbenzoate + H2O <=> (1R,6R)-6-Hydroxy-2-succinylcyclohexa-2,4-diene-1-carboxylate (R04031, EC 4.2.1.113). Catalysed by o-succinylbenzoate synthase: menC (SeD_A2650).
(5) 2-Succinylbenzoate => 2-Succinylbenzoyl-CoA. ATP + 2-Succinylbenzoate + CoA <=> AMP + Diphosphate + 2-Succinylbenzoyl-CoA (R04030, EC 6.2.1.26). Catalysed by o-succinylbenzoate---CoA ligase: menE (SeD_A2649).
(6) 2-Succinylbenzoyl-CoA => 1,4-Dihydroxy-2-naphthoyl-CoA. 2-Succinylbenzoyl-CoA <=> 1,4-Dihydroxy-2-naphthoyl-CoA + H2O (R07263, EC 4.1.3.36). Catalysed by naphthoate synthase: menB (SeD_A2651).
(7) 1,4-Dihydroxy-2-naphthoyl-CoA => 1,4-Dihydroxy-2-naphthoate. 1,4-Dihydroxy-2-naphthoyl-CoA + H2O <=> 1,4-Dihydroxy-2-naphthoate + CoA (R07262, EC 3.1.2.28). Catalysed by 1,4-dihydroxy-2-naphthoyl-CoA hydrolase: SeD_A1977.
(8) 1,4-Dihydroxy-2-naphthoate + all-trans-Polyprenyl diphosphate => Demethylmenaquinol. all-trans-Polyprenyl diphosphate + 1,4-Dihydroxy-2-naphthoate <=> Demethylmenaquinol + Diphosphate + CO2 (R10757, EC 2.5.1.74). Catalysed by 1,4-dihydroxy-2-naphthoate polyprenyltransferase: menA (SeD_A4490).
(9) Demethylmenaquinol => Menaquinol. Demethylmenaquinol + S-Adenosyl-L-methionine <=> Menaquinol + S-Adenosyl-L-homocysteine (R09736, EC 2.1.1.163). Catalysed by demethylmenaquinone methyltransferase / 2-methoxy-6-polyprenyl-1,4-benzoquinol methylase: SeD_A4357.

Ubiquinone biosynthesis, prokaryotes, chorismate (+ polyprenyl-PP) => ubiquinol (module M00117, complete in this genome):
(1) Chorismate <=> 4-Hydroxybenzoate. 4-Hydroxybenzoate + Pyruvate <=> Chorismate (R01302, EC 4.1.3.40). Catalysed by chorismate lyase: SeD_A4627.
(2) 4-Hydroxybenzoate + all-trans-Polyprenyl diphosphate => 4-Hydroxy-3-polyprenylbenzoate. all-trans-Polyprenyl diphosphate + 4-Hydroxybenzoate <=> 4-Hydroxy-3-polyprenylbenzoate + Diphosphate (R05000, EC 2.5.1.39). Catalysed by 4-hydroxybenzoate polyprenyltransferase: ubiA (SeD_A4628).
(3) 4-Hydroxy-3-polyprenylbenzoate => 2-Polyprenylphenol. 2-Polyprenylphenol + CO2 <=> 4-Hydroxy-3-polyprenylbenzoate (R04985, EC 4.1.1.98). Catalysed by 4-hydroxy-3-polyprenylbenzoate decarboxylase: ubiD (SeD_A4365); flavin prenyltransferase: SeD_A2707, kpdB (SeD_A3230).
(4) 2-Polyprenylphenol => 2-Polyprenyl-6-hydroxyphenol. 2-Polyprenylphenol + NADPH + H+ + Oxygen <=> 2-Polyprenyl-6-hydroxyphenol + NADP+ + H2O (R08768, EC 1.14.13.240). Catalysed by 2-polyprenylphenol 6-hydroxylase: SeD_A3394.
(5) 2-Polyprenyl-6-hydroxyphenol => 2-Polyprenyl-6-methoxyphenol. 2-Polyprenyl-6-hydroxyphenol + S-Adenosyl-L-methionine <=> 2-Polyprenyl-6-methoxyphenol + S-Adenosyl-L-homocysteine (R08769, EC 2.1.1.222). Catalysed by 2-polyprenyl-6-hydroxyphenyl methylase / 3-demethylubiquinone-9 3-methyltransferase: ubiG (SeD_A2620).
(6) 2-Polyprenyl-6-methoxyphenol => 2-Methoxy-6-all-trans-polyprenyl-1,4-benzoquinol. 2-Polyprenyl-6-methoxyphenol + Oxygen <=> 2-Methoxy-6-all-trans-polyprenyl-1,4-benzoquinol + H2O (R12658, EC 1.14.13.-). Catalysed by 2-octaprenyl-6-methoxyphenol hydroxylase: ubiH (SeD_A3395).
(7) 2-Methoxy-6-all-trans-polyprenyl-1,4-benzoquinol => 5-Methoxy-2-methyl-3-(all-trans-polyprenyl)benzene-1,4-diol. S-Adenosyl-L-methionine + 2-Methoxy-6-all-trans-polyprenyl-1,4-benzoquinol <=> S-Adenosyl-L-homocysteine + 5-Methoxy-2-methyl-3-(all-trans-polyprenyl)benzene-1,4-diol (R09737, EC 2.1.1.201). Catalysed by demethylmenaquinone methyltransferase / 2-methoxy-6-polyprenyl-1,4-benzoquinol methylase: SeD_A4357.
(8) 5-Methoxy-2-methyl-3-(all-trans-polyprenyl)benzene-1,4-diol => 3-Demethylubiquinol. 5-Methoxy-2-methyl-3-(all-trans-polyprenyl)benzene-1,4-diol + Reduced acceptor + Oxygen <=> 3-Demethylubiquinol + Acceptor + H2O (R12067, EC 1.14.99.60). Catalysed by 3-demethoxyubiquinol 3-hydroxylase: SeD_A0777.
(9) 3-Demethylubiquinol => Ubiquinol. S-Adenosyl-L-methionine + 3-Demethylubiquinol <=> S-Adenosyl-L-homocysteine + Ubiquinol (R12657, EC 2.1.1.64). Catalysed by 2-polyprenyl-6-hydroxyphenyl methylase / 3-demethylubiquinone-9 3-methyltransferase: ubiG.

Thiamine biosynthesis, prokaryotes, AIR (+ DXP/tyrosine) => TMP/TPP (module M00127, complete in this genome):
(1) Sulfur-carrier protein => Adenylyl-[sulfur-carrier protein]. Sulfur-carrier protein + ATP <=> Adenylyl-[sulfur-carrier protein] + Diphosphate (R07459, EC 2.7.7.73). Catalysed by sulfur carrier protein ThiS adenylyltransferase: thiF (SeD_A4568).
(2) Adenylyl-[sulfur-carrier protein] => Thiocarboxy-[sulfur-carrier protein]. [Enzyme]-S-sulfanylcysteine + Adenylyl-[sulfur-carrier protein] + Reduced acceptor <=> AMP + Thiocarboxy-[sulfur-carrier protein] + [Enzyme]-cysteine + Acceptor (R07461, EC 2.8.1.4). Catalysed by tRNA uracil 4-sulfurtransferase: thiI (SeD_A0466).
(3) New starting compound: L-Tyrosine => Iminoglycine. L-Tyrosine + S-Adenosyl-L-methionine + Reduced acceptor <=> Iminoglycine + 4-Cresol + 5'-Deoxyadenosine + L-Methionine + Acceptor (R10246, EC 4.1.99.19). Catalysed by 2-iminoacetate synthase: thiH (SeD_A4565).
(4) 1-Deoxy-D-xylulose 5-phosphate + Iminoglycine + Thiocarboxy-[sulfur-carrier protein] => 2-[(2R,5Z)-2-Carboxy-4-methylthiazol-5(2H)-ylidene]ethyl phosphate. 1-Deoxy-D-xylulose 5-phosphate + Iminoglycine + Thiocarboxy-[sulfur-carrier protein] <=> 2-[(2R,5Z)-2-Carboxy-4-methylthiazol-5(2H)-ylidene]ethyl phosphate + Sulfur-carrier protein + 2 H2O (R10247, EC 2.8.1.10). Catalysed by thiazole synthase: thiG (SeD_A4566).
(5) 2-[(2R,5Z)-2-Carboxy-4-methylthiazol-5(2H)-ylidene]ethyl phosphate => 2-(2-Carboxy-4-methylthiazol-5-yl)ethyl phosphate. Reaction R09977. No gene is listed for this step.
(6) New starting compound: Aminoimidazole ribotide => 4-Amino-2-methyl-5-(phosphooxymethyl)pyrimidine. Aminoimidazole ribotide + S-Adenosyl-L-methionine <=> 4-Amino-2-methyl-5-(phosphooxymethyl)pyrimidine + 5'-Deoxyadenosine + L-Methionine + Formate + CO (R03472, EC 4.1.99.17). Catalysed by phosphomethylpyrimidine synthase: thiC (SeD_A4570).
(7) 4-Amino-2-methyl-5-(phosphooxymethyl)pyrimidine => 4-Amino-5-hydroxymethyl-2-methylpyrimidine diphosphate. ATP + 4-Amino-2-methyl-5-(phosphooxymethyl)pyrimidine <=> ADP + 4-Amino-5-hydroxymethyl-2-methylpyrimidine diphosphate (R04509, EC 2.7.4.7). Catalysed by hydroxymethylpyrimidine/phosphomethylpyrimidine kinase: thiD (SeD_A2490).
(8) 4-Amino-5-hydroxymethyl-2-methylpyrimidine diphosphate + 2-(2-Carboxy-4-methylthiazol-5-yl)ethyl phosphate => Thiamin monophosphate. 4-Amino-5-hydroxymethyl-2-methylpyrimidine diphosphate + 2-(2-Carboxy-4-methylthiazol-5-yl)ethyl phosphate <=> Thiamin monophosphate + Diphosphate + CO2 (R10712, EC 2.5.1.3). Catalysed by thiamine-phosphate pyrophosphorylase: thiE (SeD_A4569).
(9) Thiamin monophosphate => Thiamin diphosphate. ATP + Thiamin monophosphate <=> ADP + Thiamin diphosphate (R00617, EC 2.7.4.16). Catalysed by thiamine-monophosphate kinase: thiL (SeD_A0460).

Siroheme biosynthesis, glutamyl-tRNA => siroheme (module M00846, complete in this genome):
(1) L-Glutamyl-tRNA(Glu) => (S)-4-Amino-5-oxopentanoate. Reaction R04109 (hemA), as in step 2 of module M00121.
(2) (S)-4-Amino-5-oxopentanoate => 5-Aminolevulinate. Reaction R02272 (hemL), as in step 3 of module M00121.
(3) 5-Aminolevulinate => Porphobilinogen. Reaction R00036 (hemB), as in step 4 of module M00121.
(4) Porphobilinogen => Hydroxymethylbilane. Reaction R00084 (hemC), as in step 5 of module M00121.
(5) Hydroxymethylbilane => Uroporphyrinogen III. Reaction R03165 (hemD), as in step 6 of module M00121.
(6) Uroporphyrinogen III => Precorrin 2. 2 S-Adenosyl-L-methionine + Uroporphyrinogen III <=> 2 S-Adenosyl-L-homocysteine + Precorrin 2 (R03194, EC 2.1.1.107). Catalysed by uroporphyrin-III C-methyltransferase / precorrin-2 dehydrogenase / sirohydrochlorin ferrochelatase: cysG (SeD_A3846); uroporphyrin-III C-methyltransferase: SeD_A4325.
(7) Precorrin 2 => Sirohydrochlorin. Precorrin 2 + NAD+ <=> Sirohydrochlorin + NADH + H+ (R03947, EC 1.3.1.76). Catalysed by uroporphyrin-III C-methyltransferase / precorrin-2 dehydrogenase / sirohydrochlorin ferrochelatase: cysG.
(8) Sirohydrochlorin => Siroheme. Siroheme + 2 H+ <=> Fe2+ + Sirohydrochlorin (R02864, EC 4.99.1.4). Catalysed by uroporphyrin-III C-methyltransferase / precorrin-2 dehydrogenase / sirohydrochlorin ferrochelatase: cysG.

Ubiquinone biosynthesis, O2-independent, prokaryotes, chorismate (+ polyprenyl-PP) => ubiquinol (module M00989, complete in this genome):
(1) Chorismate <=> 4-Hydroxybenzoate. Reaction R01302 (SeD_A4627), as in step 1 of module M00117.
(2) 4-Hydroxybenzoate + all-trans-Polyprenyl diphosphate => 4-Hydroxy-3-polyprenylbenzoate. Reaction R05000 (ubiA), as in step 2 of module M00117.
(3) 4-Hydroxy-3-polyprenylbenzoate => 2-Polyprenylphenol. Reaction R04985 (ubiD, SeD_A2707, kpdB), as in step 3 of module M00117.
(4) 2-Polyprenylphenol => 2-Polyprenyl-6-hydroxyphenol. 2-Polyprenylphenol + Prephenate + Acceptor <=> 2-Polyprenyl-6-hydroxyphenol + Phenylpyruvate + CO2 + Reduced acceptor (R13439, EC 1.97.1.15). Catalysed by 2-(all-trans-polyprenyl)phenol 6-hydroxylase (prephenate) UbiU: SeD_A3629; 2-(all-trans-polyprenyl)phenol 6-hydroxylase (prephenate) UbiV: SeD_A3630.
(5) 2-Polyprenyl-6-hydroxyphenol => 2-Polyprenyl-6-methoxyphenol. Reaction R08769 (ubiG), as in step 5 of module M00117.
(6) 2-Polyprenyl-6-methoxyphenol => 2-Methoxy-6-all-trans-polyprenyl-1,4-benzoquinol. 2-Polyprenyl-6-methoxyphenol + Prephenate + Acceptor <=> 2-Methoxy-6-all-trans-polyprenyl-1,4-benzoquinol + Phenylpyruvate + CO2 + Reduced acceptor (R13440, EC 1.97.1.15). Catalysed by 2-(all-trans-polyprenyl)phenol 6-hydroxylase (prephenate) UbiU: SeD_A3629; 2-(all-trans-polyprenyl)phenol 6-hydroxylase (prephenate) UbiV: SeD_A3630.
(7) 2-Methoxy-6-all-trans-polyprenyl-1,4-benzoquinol => 5-Methoxy-2-methyl-3-(all-trans-polyprenyl)benzene-1,4-diol. Reaction R09737 (SeD_A4357), as in step 7 of module M00117.
(8) 5-Methoxy-2-methyl-3-(all-trans-polyprenyl)benzene-1,4-diol => 3-Demethylubiquinol. 5-Methoxy-2-methyl-3-(all-trans-polyprenyl)benzene-1,4-diol + Prephenate + Acceptor <=> 3-Demethylubiquinol + Phenylpyruvate + CO2 + Reduced acceptor (R13441, EC 1.97.1.15). Catalysed by 2-(all-trans-polyprenyl)phenol 6-hydroxylase (prephenate) UbiU: SeD_A3629; 2-(all-trans-polyprenyl)phenol 6-hydroxylase (prephenate) UbiV: SeD_A3630.
(9) 3-Demethylubiquinol => Ubiquinol. Reaction R12657 (ubiG), as in step 9 of module M00117.

Tetrahydrofolate biosynthesis, GTP => THF (module M00126, complete in this genome):
(1) GTP => Formamidopyrimidine nucleoside triphosphate. GTP + H2O <=> Formamidopyrimidine nucleoside triphosphate (R00428, EC 3.5.4.16). Catalysed by GTP cyclohydrolase IA: folE (SeD_A2542).
(2) Formamidopyrimidine nucleoside triphosphate => 2,5-Diaminopyrimidine nucleoside triphosphate. Formamidopyrimidine nucleoside triphosphate + H2O <=> 2,5-Diaminopyrimidine nucleoside triphosphate + Formate (R05046, EC 3.5.4.16). Catalysed by GTP cyclohydrolase IA: folE.
(3) 2,5-Diaminopyrimidine nucleoside triphosphate <=> 2,5-Diamino-6-(5'-triphosphoryl-3',4'-trihydroxy-2'-oxopentyl)-amino-4-oxopyrimidine (R05048, EC 3.5.4.16). Catalysed by GTP cyclohydrolase IA: folE.
(4) 2,5-Diamino-6-(5'-triphosphoryl-3',4'-trihydroxy-2'-oxopentyl)-amino-4-oxopyrimidine => 7,8-Dihydroneopterin 3'-triphosphate. 7,8-Dihydroneopterin 3'-triphosphate + H2O <=> 2,5-Diamino-6-(5'-triphosphoryl-3',4'-trihydroxy-2'-oxopentyl)-amino-4-oxopyrimidine (R04639, EC 3.5.4.16). Catalysed by GTP cyclohydrolase IA: folE.
(5) 7,8-Dihydroneopterin 3'-triphosphate => Dihydroneopterin phosphate. 7,8-Dihydroneopterin 3'-triphosphate + H2O <=> Dihydroneopterin phosphate + Diphosphate (R04638, EC 3.6.1.67). Catalysed by dihydroneopterin triphosphate diphosphatase: nudB (SeD_A1347).
(6) Dihydroneopterin phosphate => 7,8-Dihydroneopterin. Reaction R04621. No gene is listed for this step.
(7) 7,8-Dihydroneopterin => 6-(Hydroxymethyl)-7,8-dihydropterin. 7,8-Dihydroneopterin <=> Glycolaldehyde + 6-(Hydroxymethyl)-7,8-dihydropterin (R03504, EC 4.1.2.25). Catalysed by 7,8-dihydroneopterin aldolase/epimerase/oxygenase: folB (SeD_A3562).
(8) 6-(Hydroxymethyl)-7,8-dihydropterin => 6-Hydroxymethyl-7,8-dihydropterin diphosphate. ATP + 6-(Hydroxymethyl)-7,8-dihydropterin <=> AMP + 6-Hydroxymethyl-7,8-dihydropterin diphosphate (R03503, EC 2.7.6.3). Catalysed by 2-amino-4-hydroxy-6-hydroxymethyldihydropteridine diphosphokinase: folK (SeD_A0199).
(9) From the product of step 7: 6-(Hydroxymethyl)-7,8-dihydropterin => Dihydropteroate. 6-(Hydroxymethyl)-7,8-dihydropterin + 4-Aminobenzoate <=> Dihydropteroate + H2O (R03066, EC 2.5.1.15). Catalysed by dihydropteroate synthase: folP (SeD_A3653).
(10) From the product of step 8: 6-Hydroxymethyl-7,8-dihydropterin diphosphate => Dihydropteroate. 6-Hydroxymethyl-7,8-dihydropterin diphosphate + 4-Aminobenzoate <=> Diphosphate + Dihydropteroate (R03067, EC 2.5.1.15). Catalysed by dihydropteroate synthase: folP.
(11) Dihydropteroate => Dihydrofolate. ATP + Dihydropteroate + L-Glutamate <=> ADP + Orthophosphate + Dihydrofolate (R02237, EC 6.3.2.12, 6.3.2.17). Catalysed by dihydrofolate synthase / folylpolyglutamate synthase: folC (SeD_A2716).
(12) Dihydrofolate <=> Tetrahydrofolate. Tetrahydrofolate + NAD+ <=> Dihydrofolate + NADH + H+ (R00936, EC 1.5.1.3). Catalysed by dihydrofolate reductase: folA (SeD_A0091). Alternatively: Tetrahydrofolate + NADP+ <=> Dihydrofolate + NADPH + H+ (R00939, EC 1.5.1.3). Catalysed by dihydrofolate reductase: folA.

Pyridoxal phosphate biosynthesis, erythrose-4P => pyridoxal-P (module M00124, complete in this genome):
(1) D-Erythrose 4-phosphate <=> 4-Phospho-D-erythronate. D-Erythrose 4-phosphate + NAD+ + H2O <=> 4-Phospho-D-erythronate + NADH + H+ (R01825, EC 1.2.1.72). Catalysed by D-erythrose 4-phosphate dehydrogenase: epd (SeD_A3412).
